Unassigned in Staphylococcus aureus subsp aureus CIG2018
Subsystem of AGORA2 Staphylococcus aureus subsp aureus CIG2018, a genome-scale metabolic model of Staphylococcus aureus subsp aureus CIG2018, version 2.01. It holds 5 reactions and 4 genes.

reaction | equation | compartment | EC | gene rule | PMID
r0318i: Propanoate:CoA ligase (AMP-forming) irreversible | ATP + H+ + Propionate => Propinol adenylate + Diphosphate | cytosol | - | DH52_RS14580 | -
r0220: Propinol Adenylate:Coa Ligase (AMP-Forming) Ec:6.2.1.17 Ec:6.2.1.1 | Propinol adenylate + CoA <=> AMP + H+ + Propanoyl-CoA | cytosol | 6.2.1.17 | DH52_RS14580 | -
r0339: ATP:(R)-Glycerate 3-Phosphotransferase Ec:2.7.1.31 | ATP + D-glycerate => 3-Phospho-D-glycerate + ADP + H+ | cytosol | 2.7.1.31 | DH52_RS09330 or DH52_RS04990 | -
r0422: Isocitrate:NADP+ Oxidoreductase (Decarboxylating) Ec:1.1.1.42 | Isocitrate + NADP+ <=> oxalatosuccinate(3-) + H+ + NADPH | cytosol | 1.1.1.42 | DH52_RS14355 | -
r0082: Oxalosuccinate:NADP+ Oxidoreductase (Decarboxylating) Ec:1.1.1.42 | oxalatosuccinate(3-) + H+ => 2-Oxoglutarate + CO2 | cytosol | 1.1.1.42 | DH52_RS14355 | -